2024217.0 (lanl/friendlyNets): Nicotinate and nicotinamide metabolism
Organism: Prevotella sp. P5-50
14 reactions and 13 genes.
The model file names no subsystems; reactions are grouped by the subsystem or pathway that their identifiers have in BiGG, VMH, KEGG or MetaCyc, so a group may be only a fragment of its pathway.

1. NAD+ phosphohydrolase, EC 3.6.1.22, 3.6.1.9
   H2O + NAD -> AMP + 2 H+ + Nicotinamide ribonucleotide  (cytosol)
   Genes: WP_094436744.1

2. Nicotinamide ribonucleotide phosphohydrolase, EC 3.1.3.5
   Nicotinamide ribonucleotide + H2O -> N-Ribosylnicotinamide + Phosphate  (cytosol)
   Genes: WP_254046834.1 or WP_094434476.1 or WP_094434206.1

3. N-Ribosylnicotinamide:orthophosphate ribosyltransferase, EC 2.4.2.1
   Phosphate + N-Ribosylnicotinamide <-> Nicotinamide + H+ + Ribose 1-phosphate  (cytosol)
   Genes: WP_094436082.1 or WP_254046893.1

4. Nicotinate D-ribonucleoside:orthophosphate ribosyltransferase, EC 2.4.2.1
   Phosphate + Nicotinate D-ribonucleoside <-> Niacin + H+ + Ribose 1-phosphate  (cytosol)
   Genes: WP_094436082.1 or WP_254046893.1

5. Nicotinamide-D-ribonucleotide amidohydrolase, EC 3.5.1.42
   H2O + Nicotinamide ribonucleotide <-> NH3 + Nicotinate ribonucleotide  (cytosol)
   Genes: WP_094433955.1

6. Nicotinate D-ribonucleotide phosphohydrolase, EC 3.1.3.5
   Nicotinate ribonucleotide + H2O -> Nicotinate D-ribonucleoside + Phosphate  (cytosol)
   Genes: WP_254046834.1 or WP_094434476.1 or WP_094434206.1

7. ATP:beta-D-ribosylnicotinate 5-phosphotransferase, EC 2.7.1.173, 2.7.1.22
   ATP + Nicotinate D-ribonucleoside -> ADP + H+ + Nicotinate ribonucleotide  (cytosol)

8. ATP:nicotinamide-nucleotide adenylyltransferase, EC 2.7.7.1, 2.7.7.18
   ATP + Nicotinate ribonucleotide <-> Deamido-NAD + PPi  (cytosol)
   Genes: WP_094435223.1

9. deamido-NAD+:ammonia ligase (AMP-forming), EC 6.3.1.5, 6.3.5.1
   ATP + NH3 + Deamido-NAD -> NAD + PPi + AMP + 2 H+  (cytosol)
   Genes: WP_094389598.1

10. ATP:nicotinamide-nucleotide adenylyltransferase, EC 2.7.7.1, 2.7.7.18
   ATP + Nicotinamide ribonucleotide -> NAD + PPi  (cytosol)
   Genes: WP_094435223.1

11. ATP:NAD+ 2'-phosphotransferase, EC 2.7.1.23
   ATP + NAD -> NADP + ADP + H+  (cytosol)
   Genes: WP_094391206.1

12. L-aspartate:oxygen oxidoreductase, EC 1.4.3.16
   O2 + L-Aspartate -> H2O2 + H+ + Iminoaspartate  (cytosol)
   Genes: WP_094391382.1

13. glycerone phosphate:iminosuccinate alkyltransferase (cyclizing), EC 2.5.1.72
   Glycerone-phosphate + Iminoaspartate -> Quinolinate + 2 H2O + Phosphate  (cytosol)
   Genes: WP_094391020.1

14. Nicotinate-nucleotide:pyrophosphate phosphoribosyltransferase (carboxylating), EC 2.4.2.19
   H+ + PRPP + Quinolinate -> CO2 + PPi + Nicotinate ribonucleotide  (cytosol)
   Genes: WP_094390479.1

Genes: WP_094391020.1, WP_254046834.1, WP_094434476.1, WP_094434206.1, WP_094433955.1, WP_094390479.1, WP_094435223.1, WP_094436082.1, WP_254046893.1, WP_094436744.1, WP_094391206.1, WP_094391382.1, WP_094389598.1